Lysine metabolism in Holdemania filiformis
Subsystem of Holdemania_filiformis_VPI_J1_31B_1_DSM_12042 (opencobra/cobratoolbox), a genome-scale metabolic model of Holdemania filiformis. It holds 9 reactions and 6 genes.

1. 6-Amino-2-oxohexanoate cyclation
   6-amino-2-oxohexanoic acid ⇌ H2O + 1-piperideine-2-carboxylate  (cytosol)

2. N-acetyl-L,L-diaminopimelate deacetylase irreversible
   H2O + N6-Acetyl-LL-2,6-diaminoheptanedioate → LL-2,6-Diaminoheptanedioate + acetate  (cytosol)
   Genes: 545696.5.peg.1770 or 545696.5.peg.3266

3. diaminopimelate epimerase, EC 5.1.1.7
   LL-2,6-Diaminoheptanedioate ⇌ meso-2,6-Diaminoheptanedioate  (cytosol)
   Genes: 545696.5.peg.2010

4. diaminopimelate decarboxylase, EC 4.1.1.20
   H+ + meso-2,6-Diaminoheptanedioate → CO2 + L-lysinium(1+)  (cytosol)

5. dihydrodipicolinate synthase
   pyruvate + L-Aspartate 4-semialdehyde → H+ + 2 H2O + 2,3-Dihydrodipicolinate  (cytosol)
   Genes: 545696.5.peg.3082 or 545696.5.peg.319

6. dihydrodipicolinate reductase (NADPH), EC 1.3.1.26
   H+ + NADPH + 2,3-Dihydrodipicolinate → 2,3,4,5-Tetrahydrodipicolinate + NADP+  (cytosol)
   Genes: 545696.5.peg.2091

7. L,L-diaminopimelate aminotransferase (irreversible)
   H+ + H2O + 2,3,4,5-Tetrahydrodipicolinate + L-glutamate(1-) → LL-2,6-Diaminoheptanedioate + 2-Oxoglutarate  (cytosol)

8. Acetyl-L,L-diaminopimelate aminotransferase
   2-Oxoglutarate + N6-Acetyl-LL-2,6-diaminoheptanedioate ⇌ L-glutamate(1-) + N Acetyl L 2 amino 6 oxopimelate  (cytosol)

9. L-2-Amino-6-oxopimelate conversion to 2,3,4,5-Tetrahydrodipicolinate (spontaneous)
   L-2-Amino-6-oxopimelate → H+ + H2O + 2,3,4,5-Tetrahydrodipicolinate  (cytosol)